Lactobacillus plantarum strain L31-1 (Tjmoutinho/Lactobacillus): Exchange and demand reactions
Organism: Lactiplantibacillus plantarum
99 reactions.

Boundary reactions, extracellular, both ways: H+; L-methionine R-oxide; Pb; Glycine; L-alanylglycine; ala-L-Thr-L; ala-L-glu-L; Salicin; Cd2+; GLUM; D-Fructose; Glycerol-3-phosphate; H2O; L-Glutamate; Na+; Cu2+; D-Mannitol; Cys-Gly; GLCN; NH3; Fe2+; Maltose; Glycerol; Gly-Met; Phosphate; L-Methionine; Choline sulfate; Zn2+; Choline; ala-L-asp-L; Sucrose; Dulcose; Gly-Phe; D-Serine; L-Serine; Xylose; D-Methionine; N-Acetyl-D-glucosamine; Butyro-betaine; Gly-Cys; Ursin; XAN; Gly-Gln; Allantoin; Riboflavin; Sorbitol; D-Alanine; L-Malate; 2-Oxoglutarate; Cytosine; Mg; D-Mannose; Thiamin; L-Lactate; L-Lysine; BET; Gly-Tyr; fe3; Mn2+; Co2+; ARSENOBETAINE; L-Methionine S-oxide; Hg2+; Ala-Leu; gly-asp-L; D-Glucose; TRHL; D-Ribose; HYXN; crotonobetaine; gly-pro-L; Gly-Leu; BIOT; O2; gly-glu-L; Ala-Gln; Uracil; L-Glutamine; met-L-ala-L; gly-asn-L; K+; Ala-His; CELB; L-Inositol; CO2; Cl-; PAN; ocdca; L-Isoleucine; Folate; Sulfate; Lanosterol; Heme; Ca2+; Menaquinone 7; Nicotinamide ribonucleotide; Spermidine; L-Valine.
Boundary reactions, cytosol, both ways: Biomass.